One subsystem of Lactobacillus iners LEAF 2053A-b (Tjmoutinho/Lactobacillus), a genome-scale metabolic model of Lactobacillus iners: 10 reactions and 6 genes.
The model file names no subsystems; reactions are grouped by the subsystem or pathway that their identifiers have in BiGG, VMH, KEGG or MetaCyc, so a group may be only a fragment of its pathway.

- Dihydroneopterin ⇌ Glycolaldehyde + 6-hydroxymethyl dihydropterin in the cytosol. 2-amino-4-hydroxy-6-(D-erythro-1,2,3-trihydroxypropyl)-7,8-dihydropteridine glycolaldehyde-lyase (EC 4.1.2.25), encoded by 879301_._3_._peg_._63.
- ATP + 6-hydroxymethyl dihydropterin ⇌ AMP + H+ + 2-Amino-4-hydroxy-6-hydroxymethyl-7-8-dihydropteridinediphosphate in the cytosol. ATP:2-amino-4-hydroxy-6-hydroxymethyl-7,8-dihydropteridine 6'-pyrophosphotransferase (EC 2.7.6.3), encoded by 879301_._3_._peg_._62.
- ABEE + 2-Amino-4-hydroxy-6-hydroxymethyl-7-8-dihydropteridinediphosphate → PPi + H+ + Dihydropteroate in the cytosol. 2-amino-4-hydroxy-6-hydroxymethyl-7,8-dihydropteridine-diphosphate:4-aminobenzoate 2-amino-4-hydroxydihydropteridine-6-methenyltransferase (EC 2.5.1.15), encoded by 879301_._3_._peg_._58.
- ABEE + 6-hydroxymethyl dihydropterin ⇌ H2O + Dihydropteroate in the cytosol. 2-amino-4-hydroxy-6-hydroxymethyl-7,8-dihydropteridine:4-aminobenzoate 2-amino-4-hydroxydihydropteridine-6-methenyltransferase (EC 2.5.1.15), encoded by 879301_._3_._peg_._58.
- ATP + L-Glutamate + Dihydropteroate → ADP + Phosphate + H+ + Dihydrofolate in the cytosol. 7,8-dihydropteroate:L-glutamate ligase (ADP-forming) (EC 6.3.2.12, 6.3.2.17), encoded by (879301_._3_._peg_._142 or 879301_._3_._peg_._60) and (879301_._3_._peg_._142 or 879301_._3_._peg_._60).
- H2O + GTP → Formamidopyrimidine nucleoside triphosphate in the cytosol. GTP 8,9-hydrolase (EC 3.5.4.16), encoded by 879301_._3_._peg_._61.
- H2O + Formamidopyrimidine nucleoside triphosphate ⇌ Formate + H+ + 2,5-Diaminopyrimidine nucleoside triphosphate in the cytosol. formamidopyrimidine nucleoside triphosphate amidohydrolase (EC 3.5.4.16), encoded by 879301_._3_._peg_._61.
- 2,5-Diaminopyrimidine nucleoside triphosphate ⇌ 2,5-Diamino-6-(5'-triphosphoryl-3',4'-trihydroxy-2'-oxopentyl)- amino-4-oxopyrimidine in the cytosol. 2,5-Diaminopyrimidine nucleoside triphosphate mutase (EC 3.5.4.16), encoded by 879301_._3_._peg_._61.
- 2,5-Diamino-6-(5'-triphosphoryl-3',4'-trihydroxy-2'-oxopentyl)- amino-4-oxopyrimidine → H2O + 7,8-Dihydroneopterin 3'-triphosphate in the cytosol. 2-Amino-4-hydroxy-6-(erythro-1,2,3-trihydroxypropyl) dihydropteridine triphosphate hydrolase (EC 3.5.4.16), encoded by 879301_._3_._peg_._61.
- ATP + L-Glutamate + Tetrahydrofolate → ADP + Phosphate + H+ + THF-L-glutamate in the cytosol. Tetrahydrofolate:L-glutamate gamma-ligase (ADP-forming) (EC 6.3.2.17), encoded by (879301_._3_._peg_._142 or 879301_._3_._peg_._60) and (879301_._3_._peg_._142 or 879301_._3_._peg_._60).

Subsystem: Folate biosynthesis